One subsystem of AGORA2 Klebsiella pneumoniae KCTC 2242, a genome-scale metabolic model of Klebsiella pneumoniae KCTC 2242, version 2.01: 3 reactions and 4 genes.
Reactions are grouped by the subsystem they have in other AGORA2 strains.

reaction | equation | compartment | EC | gene rule | PMID
3-Hydroxy-OPC4-CoA :NAD+ Oxidoreductase | 3-Hydroxy-OPC4-CoA + NAD+ <=> 3-Oxo-OPC4-CoA + H+ + NADH | cytoplasm | - | KPN2242_RS13785 or WP_071531891.1 or KPN2242_RS17440 or KPN2242_RS25830 | -
3-Hydroxy-OPC6-CoA:NAD+ Oxidoreductase | 3-Hydroxy-OPC6-CoA + NAD+ <=> 3-Oxo-OPC6-CoA + H+ + NADH | cytoplasm | - | KPN2242_RS13785 or WP_071531891.1 or KPN2242_RS17440 or KPN2242_RS25830 | -
3-Hydroxy-OPC8-CoA:NAD+ Oxidoreductase | 3-Hydroxy-OPC8-CoA + NAD+ <=> 3-Oxo-OPC8-CoA + H+ + NADH | cytoplasm | - | KPN2242_RS13785 or WP_071531891.1 or KPN2242_RS17440 or KPN2242_RS25830 | -

Genes: KPN2242_RS13785, WP_071531891.1, KPN2242_RS17440, KPN2242_RS25830

Subsystem: Fatty acid biosynthesis